Pentose phosphate pathway in Streptococcus pneumoniae BS455
Subsystem of AGORA2 Streptococcus pneumoniae BS455, a genome-scale metabolic model of Streptococcus pneumoniae BS455, version 2.01. It holds 17 reactions and 15 genes.

reaction | equation | compartment | EC | gene rule | PMID
beta-D-Glucose-6-phosphateNADP+ 1-oxoreductase | beta-D-glucose 6-phosphate + Nicotinamide adenine dinucleotide phosphate <-> 6-phospho-D-glucono-1,5-lactone + proton + Nicotinamide adenine dinucleotide phosphate - reduced | cytosol | 1.1.1.49 | 595501.4.464_46.peg | -
6-Phosphogluconolactonase | 6-phospho-D-glucono-1,5-lactone + Water -> 6-Phospho-D-gluconate + proton | cytosol | 3.1.1.31 | 595501.4.357_32.peg | -
Phosphogluconate Dehydrogenase | 6-Phospho-D-gluconate + Nicotinamide adenine dinucleotide phosphate -> Carbon dioxide + Nicotinamide adenine dinucleotide phosphate - reduced + D-ribulose 5-phosphate(2-) | cytosol | 1.1.1.351, 1.1.1.44 | 595501.4.1466_18.peg | -
Ribulose 5-Phosphate 3-Epimerase | D-ribulose 5-phosphate(2-) <-> D-xylulose 5-phosphate(2-) | cytosol | 5.1.3.1 | CGSSPBS455_RS13615 | -
Transketolase | alpha-D-Ribose 5-phosphate + D-xylulose 5-phosphate(2-) <-> Glyceraldehyde 3-phosphate + Sedoheptulose 7-phosphate | cytosol | 2.2.1.1 | 595501.4.1164_43.peg or 595501.4.1165_44.peg or 595501.4.27_42.peg | -
2-Deoxy-D-ribose-5-phosphate acetaldehyde-lyase | 2-deoxy-D-ribose 5-phosphate(2-) <-> Acetaldehyde + Glyceraldehyde 3-phosphate | cytosol | 4.1.2.4 | CGSSPBS455_RS13260 | -
Transketolase | D-Erythrose 4-phosphate + D-xylulose 5-phosphate(2-) <-> D-Fructose 6-phosphate + Glyceraldehyde 3-phosphate | cytosol | 2.2.1.1 | 595501.4.1164_43.peg or 595501.4.1165_44.peg or 595501.4.27_42.peg | -
ATPSedoheptulose 7-phosphate 1-phosphotransferase | ATP + Sedoheptulose 7-phosphate -> ADP + proton + Sedoheptulose 1,7-bisphosphate | cytosol | 2.7.1.11 | CGSSPBS455_RS16095 | -
Sedoheptulose 1,7-bisphosphate D-glyceraldehyde-3-phosphate-lyase | Sedoheptulose 1,7-bisphosphate <-> Dihydroxyacetone phosphate + D-Erythrose 4-phosphate | cytosol | 4.1.2.13 | CGSSPBS455_RS12835 | -
Ribose-5-Phosphate Isomerase | alpha-D-Ribose 5-phosphate <-> D-ribulose 5-phosphate(2-) | cytosol | 5.3.1.6 | CGSSPBS455_RS13325 | -
glucose 6-phosphate dehydrogenase | D-Glucose 6-phosphate + Nicotinamide adenine dinucleotide phosphate -> 6-phospho-D-glucono-1,5-lactone + proton + Nicotinamide adenine dinucleotide phosphate - reduced | cytosol | - | 595501.4.464_46.peg | -
Phosphopentomutase | alpha-D-Ribose 1-phosphate <-> alpha-D-Ribose 5-phosphate | cytosol | 5.4.2.-, 5.4.2.2, 5.4.2.7 | CGSSPBS455_RS13320 | -
Phosphoribosylpyrophosphate Synthetase | ATP + alpha-D-Ribose 5-phosphate <-> AMP + proton + 5-Phospho-alpha-D-ribose 1-diphosphate | cytosol | 2.7.6.1 | CGSSPBS455_RS14120 or CGSSPBS455_RS13875 | -
L-ribulokinase (L-ribulose) | ATP + L-Ribulose -> ADP + proton + L-Ribulose 5-phosphate | cytosol | 2.7.1.16 | - | -
Xylitol Dehydrogenase (D-Xyulose-Forming) | Nicotinamide adenine dinucleotide + xylitol <-> proton + Nicotinamide adenine dinucleotide - reduced + D-xylulose | cytosol | 1.1.1.9 | CGSSPBS455_RS15525 | -
Xylulokinase | ATP + D-xylulose -> ADP + proton + D-xylulose 5-phosphate(2-) | cytosol | 2.7.1.17 | - | -
2-Deoxy-D-Ribose 1-Phosphate 1, 5-Phosphomutase Ec:5.4.2.7 | 2-Deoxy-D-ribose 1-phosphate <-> 2-deoxy-D-ribose 5-phosphate(2-) | cytosol | 5.4.2.7 | CGSSPBS455_RS13320 | -

Genes: CGSSPBS455_RS13260, CGSSPBS455_RS12835, 595501.4.464_46.peg, 595501.4.1466_18.peg, CGSSPBS455_RS16095, 595501.4.357_32.peg, CGSSPBS455_RS13320, CGSSPBS455_RS14120, CGSSPBS455_RS13875, CGSSPBS455_RS13615, CGSSPBS455_RS13325, 595501.4.1164_43.peg, 595501.4.1165_44.peg, 595501.4.27_42.peg, CGSSPBS455_RS15525